AGORA 1.03 Lactobacillus oris F0423: Fatty acid oxidation
Organism: Lactobacillus oris F0423
8 reactions and 4 genes.

- Acetyl-CoA + Butanoyl-CoA <-> 3-Oxohexanoyl-CoA + Coenzyme A in the cytosol. acetyl-CoA C-acyltransferase (butanoyl-CoA) (r) (EC 2.3.1.16, 2.3.1.9), encoded by g.28499.CDS.1714 or g.28499.CDS.1714.
- Acetyl-CoA + Hexanoyl-CoA (n-C6:0CoA) <-> 3-Oxooctanoyl-CoA + Coenzyme A in the cytosol. acetyl-CoA C-acyltransferase (hexanoyl-CoA) (r) (EC 2.3.1.9), encoded by g.28499.CDS.1714.
- Acetyl-CoA + Octanoyl-CoA (n-C8:0CoA) <-> 3-Oxodecanoyl-CoA + Coenzyme A in the cytosol. acetyl-CoA C-acyltransferase (octanoyl-CoA) (r) (EC 2.3.1.16, 2.3.1.9), encoded by g.28499.CDS.1714.
- Acetyl-CoA + Decanoyl-CoA (n-C10:0CoA) <-> 3-Oxododecanoyl-CoA + Coenzyme A in the cytosol. acetyl-CoA C-acyltransferase (decanoyl-CoA) (r) (EC 2.3.1.9), encoded by g.28499.CDS.1714.
- Acetyl-CoA + Dodecanoyl-CoA (n-C12:0CoA) <-> 3-Oxotetradecanoyl-CoA + Coenzyme A in the cytosol. acetyl-CoA C-acyltransferase (dodecanoyl-CoA) (r) (EC 2.3.1.16, 2.3.1.9), encoded by g.28499.CDS.1714.
- Acetyl-CoA + Tetradecanoyl-CoA (n-C14:0CoA) <-> 3-oxopalmitoyl-CoA(4-) + Coenzyme A in the cytosol. acetyl-CoA C-acyltransferase (tetradecanoyl-CoA) (r) (EC 2.3.1.155, 2.3.1.16, 2.3.1.9), encoded by g.28499.CDS.1714.
- acyl carrier protein + Acetyl-CoA <-> Acetyl-ACP + Coenzyme A in the cytosol. Acetyl Coenzyme A Acp Transacylase (EC 2.3.1.-, 2.3.1.179, 2.3.1.180), encoded by g.28499.CDS.928 and g.28499.CDS.1609.
- acyl carrier protein + Malonyl-CoA <-> Coenzyme A + Malonyl-[acyl-carrier protein] in the cytosol. Malonyl Coenzyme A-Acp Transacylase (EC 2.3.1.-, 2.3.1.0, 2.3.1.39), encoded by g.28499.CDS.1807.

Genes: g.28499.CDS.1714, g.28499.CDS.928, g.28499.CDS.1609, g.28499.CDS.1807